A KEGG organism pathway
Organism: Bacillus velezensis UCMB5033 (Prokaryotes > Bacteria > Bacilli > Bacillus)
Genes are placed on KEGG's reference pathway by orthology. The organism may not use every step.

Reaction sequence 1:
1. D-Fructose 6-phosphate => D-Glucosamine 6-phosphate. L-Glutamine + D-Fructose 6-phosphate <=> L-Glutamate + D-Glucosamine 6-phosphate (R00768, EC 2.6.1.16). Catalysed by glutamine---fructose-6-phosphate transaminase (isomerizing): glmS (RBAU_0196).
2. D-Glucosamine 6-phosphate => alpha-D-Glucosamine 1-phosphate. alpha-D-Glucosamine 1-phosphate <=> D-Glucosamine 6-phosphate (R02060, EC 5.4.2.10). Catalysed by phosphoglucosamine mutase: glmM (RBAU_0195).
3. alpha-D-Glucosamine 1-phosphate => N-Acetyl-alpha-D-glucosamine 1-phosphate. Acetyl-CoA + alpha-D-Glucosamine 1-phosphate <=> CoA + N-Acetyl-alpha-D-glucosamine 1-phosphate (R05332, EC 2.3.1.157). Catalysed by bifunctional UDP-N-acetylglucosamine pyrophosphorylase / glucosamine-1-phosphate N-acetyltransferase: gcaD (RBAU_0055).
4. N-Acetyl-alpha-D-glucosamine 1-phosphate => UDP-N-acetyl-alpha-D-glucosamine. UTP + N-Acetyl-alpha-D-glucosamine 1-phosphate <=> Diphosphate + UDP-N-acetyl-alpha-D-glucosamine (R00416, EC 2.7.7.23). Catalysed by bifunctional UDP-N-acetylglucosamine pyrophosphorylase / glucosamine-1-phosphate N-acetyltransferase: gcaD.
5. UDP-N-acetyl-alpha-D-glucosamine => UDP-N-acetyl-3-(1-carboxyvinyl)-D-glucosamine. Phosphoenolpyruvate + UDP-N-acetyl-alpha-D-glucosamine <=> UDP-N-acetyl-3-(1-carboxyvinyl)-D-glucosamine + Orthophosphate (R00660, EC 2.5.1.7). Catalysed by UDP-N-acetylglucosamine 1-carboxyvinyltransferase: murAA (RBAU_3529), murAB (RBAU_3562).
6. UDP-N-acetyl-3-(1-carboxyvinyl)-D-glucosamine => UDP-N-acetylmuramate. UDP-N-acetylmuramate + NAD+ <=> UDP-N-acetyl-3-(1-carboxyvinyl)-D-glucosamine + NADH + H+ (R03191, EC 1.3.1.98). Catalysed by UDP-N-acetylmuramate dehydrogenase: murB (RBAU_1485). Alternatively: UDP-N-acetylmuramate + NADP+ <=> UDP-N-acetyl-3-(1-carboxyvinyl)-D-glucosamine + NADPH + H+ (R03192, EC 1.3.1.98). Catalysed by UDP-N-acetylmuramate dehydrogenase: murB.

Reaction sequence 2:
1. D-Glucose 1-phosphate => dTDP-glucose. dTTP + D-Glucose 1-phosphate <=> Diphosphate + dTDP-glucose (R02328, EC 2.7.7.24). Catalysed by glucose-1-phosphate thymidylyltransferase: spsI (RBAU_3643).
2. dTDP-glucose => dTDP-4-oxo-6-deoxy-D-glucose. dTDP-glucose <=> dTDP-4-oxo-6-deoxy-D-glucose + H2O (R06513, EC 4.2.1.46). Catalysed by dTDP-glucose 4,6-dehydratase: spsJ (RBAU_3642).
3. dTDP-4-oxo-6-deoxy-D-glucose <=> dTDP-4-dehydro-beta-L-rhamnose (R06514, EC 5.1.3.13). Catalysed by dTDP-4-dehydrorhamnose 3,5-epimerase: spsL (RBAU_3640).
4. dTDP-4-dehydro-beta-L-rhamnose => dTDP-L-rhamnose. dTDP-L-rhamnose + NADP+ <=> dTDP-4-dehydro-beta-L-rhamnose + NADPH + H+ (R02777, EC 1.1.1.133). Catalysed by dTDP-4-dehydrorhamnose reductase: spsK (RBAU_3641).

Reaction sequence 3:
1. alpha-D-Glucose => alpha-D-Glucose 6-phosphate. ATP + alpha-D-Glucose <=> ADP + alpha-D-Glucose 6-phosphate (R01786, EC 2.7.1.2). Catalysed by glucokinase: glcK (RBAU_2452).
2. alpha-D-Glucose 6-phosphate => D-Glucose 1-phosphate. D-Glucose 1-phosphate <=> alpha-D-Glucose 6-phosphate (R00959, EC 5.4.2.2). Catalysed by phosphoglucomutase: pgcA (RBAU_0920).
3. D-Glucose 1-phosphate => UDP-glucose. UTP + D-Glucose 1-phosphate <=> Diphosphate + UDP-glucose (R00289, EC 2.7.7.9). Catalysed by UTP--glucose-1-phosphate uridylyltransferase: yngB (RBAU_1806), gtaB (RBAU_3421).

Reaction sequence 4:
1. alpha-D-Galactose => alpha-D-Galactose 1-phosphate. ATP + alpha-D-Galactose <=> ADP + alpha-D-Galactose 1-phosphate (R01092, EC 2.7.1.6). Catalysed by galactokinase: galK (RBAU_1169), galK (RBAU_3677).
2. alpha-D-Galactose 1-phosphate => UDP-alpha-D-galactose. UDP-glucose + alpha-D-Galactose 1-phosphate <=> D-Glucose 1-phosphate + UDP-alpha-D-galactose (R00955, EC 2.7.7.12). Catalysed by UDPglucose--hexose-1-phosphate uridylyltransferase: galT (RBAU_1167), galT (RBAU_3676).

Further reactions:
D-Glucose 1-phosphate => CDP-glucose. CTP + D-Glucose 1-phosphate <=> Diphosphate + CDP-glucose (R00956, EC 2.7.7.33). Catalysed by glucose-1-phosphate cytidylyltransferase: yfnH (RBAU_0724).
UDP-N-acetyl-alpha-D-glucosamine => UDP-N-acetyl-2-amino-2-deoxy-D-glucuronate. UDP-N-acetyl-alpha-D-glucosamine + 2 NAD+ + H2O <=> UDP-N-acetyl-2-amino-2-deoxy-D-glucuronate + 2 NADH + 2 H+ (R00421, EC 1.1.1.136). Catalysed by UDP-N-acetyl-D-glucosamine dehydrogenase: wecC (RBAU_3259).
D-Fructose 6-phosphate <=> D-Mannose 6-phosphate. D-Mannose 6-phosphate <=> D-Fructose 6-phosphate (R00772, EC 5.3.1.8). Catalysed by mannose-6-phosphate isomerase: manA (RBAU_2556), yvyI (RBAU_3431), gmuF (RBAU_3721).
dTDP-4-amino-4,6-dideoxy-D-galactose => dTDP-4-acetamido-4,6-dideoxy-alpha-D-galactose. Acetyl-CoA + dTDP-4-amino-4,6-dideoxy-D-galactose <=> CoA + dTDP-4-acetamido-4,6-dideoxy-alpha-D-galactose (R10142, EC 2.3.1.210). Catalysed by dTDP-4-amino-4,6-dideoxy-D-galactose acyltransferase: spsD (RBAU_3647).
UDP-glucose => UDP-glucuronate. UDP-glucose + H2O + 2 NAD+ <=> UDP-glucuronate + 2 NADH + 2 H+ (R00286, EC 1.1.1.22). Catalysed by UDPglucose 6-dehydrogenase: tuaD (RBAU_3412), ywqF (RBAU_3477).
UDP-N-acetyl-alpha-D-glucosamine <=> UDP-N-acetyl-D-mannosamine (R00420, EC 5.1.3.14). Catalysed by UDP-N-acetylglucosamine 2-epimerase (non-hydrolysing): mnaA (RBAU_3420).
UDP-glucose <=> UDP-alpha-D-galactose (R00291, EC 5.1.3.2). Catalysed by UDP-glucose 4-epimerase: galE (RBAU_1168), galE (RBAU_3737).
alpha-D-Glucose 6-phosphate <=> D-Fructose 6-phosphate (R13199, EC 5.3.1.9). Catalysed by glucose-6-phosphate isomerase: pgi (RBAU_2970).
D-Fructose => D-Fructose 6-phosphate. ATP + D-Fructose <=> ADP + D-Fructose 6-phosphate (R00760, EC 2.7.1.4). Catalysed by fructokinase: fruC (RBAU_0633), gmuE (RBAU_3720).

The pathway described above: Biosynthesis of nucleotide sugars - Bacillus velezensis UCMB5033
KEGG pathway bama01250
Class: Pathway map

Modules complete in this genome:
UDP-Glc biosynthesis, Glc => UDP-Glc (M00549)
UDP-Gal biosynthesis, Gal => UDP-Gal (M00554)
dTDP-L-Rha biosynthesis, Glc-1P => dTDP-L-Rha (M00793)
UDP-GlcNAc biosynthesis, prokaryotes, Fru-6P => UDP-GlcNAc (M00909)
UDP-MurNAc biosynthesis, Fru-6P => UDP-MurNAc (M00995)
